One subsystem of 1950508.0 (lanl/friendlyNets), a genome-scale metabolic model of Bacteroidales bacterium UBA3742: 12 reactions and 7 genes.
The model file names no subsystems; reactions are grouped by the subsystem or pathway that their identifiers have in BiGG, VMH, KEGG or MetaCyc, so a group may be only a fragment of its pathway.

1. L-Tyrosine:2-oxoglutarate aminotransferase, EC 2.6.1.1, 2.6.1.5, 2.6.1.57
   2-Oxoglutarate + L-Tyrosine ⇌ L-Glutamate + p-hydroxyphenylpyruvate  (cytosol)
   Genes: MDA3823002.1 or MDA3822696.1 or MDA3823045.1

2. chorismate pyruvate-lyase (4-hydroxybenzoate-forming), EC 4.1.3.40
   Chorismate → 4-Hydroxybenzoate + Pyruvate  (cytosol)

3. all-trans-octaprenyl-diphosphate:4-hydroxybenzoate 3-octaprenyltransferase, EC 2.5.1.-, 2.5.1.39
   4-Hydroxybenzoate + Farnesylfarnesylgeraniol → 3-Octaprenyl-4-hydroxybenzoate + PPi + H+  (cytosol)

4. Chorismate hydroxymutase, EC 5.4.4.2, 5.4.99.6
   Chorismate → Isochorismate  (cytosol)

5. 2-succinyl-5-enolpyruvyl-6-hydroxy-3-cyclohexene-1-carboxylate synthase, EC 2.2.1.9
   2-Oxoglutarate + H+ + Isochorismate → 2-Succinyl-5-enolpyruvyl-6-hydroxy-3-cyclohexene-1-carboxylate + CO2  (cytosol)
   Genes: MDA3821610.1

6. 2-succinyl-6-hydroxy-2,4-cyclohexadiene-1-carboxylate synthase, EC 4.2.99.20
   2-Succinyl-5-enolpyruvyl-6-hydroxy-3-cyclohexene-1-carboxylate → Pyruvate + SHCHC  (cytosol)

7. (1R,6R)-6-hydroxy-2-succinylcyclohexa-2,4-diene-1-carboxylate hydrolyase (2-succinylbenzoate-forming), EC 4.2.1.113
   SHCHC → H2O + Succinylbenzoate  (cytosol)
   Genes: MDA3822323.1

8. O-Succinylbenzoate:CoA ligase (AMP-forming), EC 6.2.1.26
   Succinylbenzoate + ATP + CoA → PPi + AMP + H+ + Succinylbenzoyl-CoA  (cytosol)
   Genes: MDA3822322.1

9. 4-(2-carboxyphenyl)-4-oxobutanoyl-CoA dehydratase (cyclizing), EC 4.1.3.36
   H+ + Succinylbenzoyl-CoA → 1,4-Dihydroxy-2-naphthoyl-CoA + H2O  (cytosol)
   Genes: MDA3821460.1

10. rxn03396, EC 1.14.13.-
   2-Octaprenyl-6-methoxyphenol + NADPH + O2 → H2O + NADP + H+ + 2-Octaprenyl-6-methoxy-1,4-benzoquinone  (cytosol)

11. rxn03397_c0, EC 2.1.1.201
   2-Octaprenyl-6-methoxy-1,4-benzoquinone + S-Adenosyl-L-methionine → 2-Octaprenyl-3-methyl-6-methoxy-1,4-benzoquinone + S-Adenosyl-homocysteine + H+  (cytosol)

12. 2-Octaprenyl-3-methyl-6-methoxy-1,4-benzoquinone ,NADPH2:oxygen oxidoreductase, EC 1.14.13.-
   NADPH + O2 + H+ + 2-Octaprenyl-3-methyl-6-methoxy-1,4-benzoquinone → 2-Octaprenyl-3-methyl-5-hydroxy-6-methoxy-1,4-benzoquinone + H2O + NADP  (cytosol)

Genes: MDA3823002.1, MDA3822696.1, MDA3823045.1, MDA3821610.1, MDA3821460.1, MDA3822322.1, MDA3822323.1

Subsystem: Ubiquinone and other terpenoid-quinone biosynthesis